AGORA2 Streptococcus pneumoniae GA05578: Peptide metabolism
Organism: Streptococcus pneumoniae GA05578
18 reactions and 2 genes.

- L-alanyl-L-aspartate + Water ⇌ L-alanine + L-aspartate in the cytosol. Hydrolysis of L-alanyl-L-aspartate (EC 3.4.11.23), encoded by CN76_RS08085 or CN76_RS04125.
- L-alanyl-L-glutamine + Water ⇌ L-alanine + L-glutamine in the cytosol. Hydrolysis of L-alanyl-L-glutamine (EC 3.4.11.23), encoded by CN76_RS08085 or CN76_RS04125.
- L-alanyl-L-glutamate + Water ⇌ L-alanine + L-glutamate in the cytosol. Hydrolysis of L-alanyl-L-glutamate (EC 3.4.11.23), encoded by CN76_RS08085 or CN76_RS04125.
- L-alanylglycine + Water ⇌ L-alanine + Glycine in the cytosol. Hydrolysis of L-alanylglycine (EC 3.4.11.23), encoded by CN76_RS08085 or CN76_RS04125.
- L-alanyl-L-histidine + Water ⇌ L-alanine + L-histidine in the cytosol. Hydrolysis of L-alanyl-L-histidine (EC 3.4.11.23), encoded by CN76_RS08085 or CN76_RS04125.
- L-alanyl-L-leucine + Water ⇌ L-alanine + L-leucine in the cytosol. Hydrolysis of L-alanyl-L-leucine (EC 3.4.11.23), encoded by CN76_RS08085 or CN76_RS04125.
- L-alanyl-L-threonine + Water ⇌ L-alanine + L-threonine in the cytosol. Hydrolysis of L-alanyl-L-threonine (EC 3.4.11.23), encoded by CN76_RS08085 or CN76_RS04125.
- Water + L-methionyl-L-alanine ⇌ L-alanine + L-methionine in the cytosol. Hydrolysis of L-methionyl-L-alanine (EC 3.4.11.23), encoded by CN76_RS08085 or CN76_RS04125.
- Glycyl-L-methionine + Water ⇌ Glycine + L-methionine in the cytosol. Hydrolysis of Glycyl-L-methionine (EC 3.4.11.23), encoded by CN76_RS08085 or CN76_RS04125.
- Glycyl-L-asparagine + Water ⇌ L-asparagine + Glycine in the cytosol. Hydrolysis of Glycyl-L-asparagine (EC 3.4.11.23), encoded by CN76_RS08085 or CN76_RS04125.
- Glycyl-L-aspartate + Water ⇌ L-aspartate + Glycine in the cytosol. Hydrolysis of Glycyl-L-aspartate (EC 3.4.11.23), encoded by CN76_RS08085 or CN76_RS04125.
- Glycyl-L-glutamine + Water ⇌ L-glutamine + Glycine in the cytosol. Hydrolysis of Glycyl-L-glutamine (EC 3.4.11.23), encoded by CN76_RS08085 or CN76_RS04125.
- Glycyl-L-glutamate + Water ⇌ L-glutamate + Glycine in the cytosol. Hydrolysis of Glycyl-L-glutamate (EC 3.4.11.23), encoded by CN76_RS08085 or CN76_RS04125.
- Glycylleucine + Water ⇌ Glycine + L-leucine in the cytosol. Hydrolysis of Glycylleucine (EC 3.4.11.2), encoded by CN76_RS08085 or CN76_RS04125.
- Glycylphenylalanine + Water ⇌ Glycine + L-phenylalanine in the cytosol. Hydrolysis of Glycylphenylalanine (EC 3.4.11.2), encoded by CN76_RS08085 or CN76_RS04125.
- Glycylproline + Water ⇌ Glycine + L-proline in the cytosol. Hydrolysis of Prolylglycine (EC 3.4.13.18), encoded by CN76_RS08085 or CN76_RS04125.
- Glycyl-L-tyrosine + Water ⇌ Glycine + L-tyrosine in the cytosol. Hydrolysis of Glycyl-L-tyrosine (EC 3.4.11.23), encoded by CN76_RS08085 or CN76_RS04125.
- Gly-Cys + Water → L-cysteine + Glycine in the cytosol. Gly-Cys aminopeptidase, encoded by CN76_RS08085 or CN76_RS04125.